One subsystem of Lactobacillus plantarum strain RI-190 (Tjmoutinho/Lactobacillus), a genome-scale metabolic model of Lactiplantibacillus plantarum: 7 reactions and 7 genes.
The model file names no subsystems; reactions are grouped by the subsystem or pathway that their identifiers have in BiGG, VMH, KEGG or MetaCyc, so a group may be only a fragment of its pathway.

1. (R)-Glycerate:NAD+ oxidoreductase, EC 1.1.1.60
   NAD + Glycerate ⇌ NADH + H+ + Tartronate semialdehyde  (cytosol)
   Genes: 1590_._361_._peg_._1702 or 1590_._361_._peg_._1702

2. (R)-Glycerate:NADP+ oxidoreductase, EC 1.1.1.60
   NADP + Glycerate ⇌ NADPH + H+ + Tartronate semialdehyde  (cytosol)
   Genes: 1590_._361_._peg_._1702 or 1590_._361_._peg_._1702

3. (R,R)-tartrate hydro-lyase (oxaloacetate-forming), EC 4.2.1.32
   Tartrate → H2O + Oxaloacetate  (cytosol)
   Genes: 1590_._361_._peg_._1192 or 1590_._361_._peg_._1191

4. Glycolate:NADP+ oxidoreductase, EC 1.1.1.26, 1.1.1.79
   NADP + Glycolate ⇌ NADPH + Glyoxalate + H+  (cytosol)
   Genes: 1590_._361_._peg_._72 and 1590_._361_._peg_._72

5. Glycolate:NAD+ oxidoreductase, EC 1.1.1.26, 1.1.1.29, 1.1.99.14
   NAD + Glycolate ⇌ NADH + Glyoxalate + H+  (cytosol)
   Genes: (1590_._361_._peg_._72 and 1590_._361_._peg_._72) or 1590_._361_._peg_._72

6. glycine synthase, EC 1.4.4.2, 1.8.1.4, 2.1.2.10
   NAD + Glycine + Tetrahydrofolate ⇌ NADH + CO2 + NH3 + 5-10-Methylenetetrahydrofolate  (cytosol)
   Genes: 1590_._361_._peg_._2974

7. hydroxypyruvate carboxy-lyase (glycolaldehyde-forming), EC 4.1.1.40
   H+ + Hydroxypyruvate ⇌ CO2 + Glycolaldehyde  (cytosol)
   Genes: 1590_._361_._peg_._1833 or 1590_._361_._peg_._2937

Genes: 1590_._361_._peg_._1702, 1590_._361_._peg_._1192, 1590_._361_._peg_._1191, 1590_._361_._peg_._72, 1590_._361_._peg_._2974, 1590_._361_._peg_._1833, 1590_._361_._peg_._2937

Subsystem: Glyoxylate and dicarboxylate metabolism